AGORA2 Enterococcus faecalis UAA1180, a genome-scale metabolic model of Enterococcus faecalis UAA1180: subsystems with one or two reactions

- 2-Hydroxymuconate <=> 4-Oxalocrotonate in the cytosol. 4-oxalocrotonate tautomerase (EC 5.3.2.6), encoded by UA1_RS14045.
Subsystem: Benzoate degradation

- 4-nitrophenyl phosphate(2-) + H2O => H+ + phosphate + 4-Hydroxynitrobenzene, p-Nitrophenol in the cytosol. 4-Nitrophenyl phosphate phosphohydrolase (EC 3.1.3.1, 3.1.3.2, 3.1.3.41), encoded by UA1_RS14785.
Subsystem: Aminobenzoate degradation

- L-ascorbate-6-phosphate + H2O => 3-keto-L-gulonate-6-phosphate + H+ in the cytosol. L-ascorbate 6-phosphate lactonase (EC 3.1.1.-), encoded by UA1_RS07635.
Subsystem: Ascorbate and aldarate metabolism

- Holocarboxylase (biotin covalent bound to Lys residue of apoC) + ATP + Bicarbonate => ADP + Carboxybiotin-carboxyl-carrier protein + H+ + phosphate in the cytosol. biotin-carboxyl-carrier-protein:carbon-dioxide ligase (ADP-forming), encoded by UA1_RS14130 and UA1_RS16105 and unknown gene and UA1_RS14140.
Subsystem: Biotin metabolism

- dTTP + D-Glucose 1-phosphate + H+ => dTDP-glucose(2-) + Diphosphate in the cytosol. Glucose-1-Phosphate Thymidylyltransferase (EC 2.7.7.24), encoded by UA1_RS11835.
- dTDP-glucose(2-) => dTDP-4-dehydro-6-deoxy-alpha-D-glucose(2-) + H2O in the cytosol. DTDPglucose 4, 6-Dehydratase (EC 4.2.1.46), encoded by UA1_RS11740 or UA1_RS11825.
Subsystem: Nucleotide sugar metabolism

- L-Glutamyl-tRNA(Glu) + H+ + NADPH => L-Glutamate 1-semialdehyde + NADP+ + tRNA (Glu) in the cytosol. glutamyl-tRNA reductase (EC 1.2.1.70), no gene assigned.
- ATP + L-glutamate + tRNA (Glu) => AMP + L-Glutamyl-tRNA(Glu) + Diphosphate in the cytosol. Glutamyl-tRNA synthetase (EC 6.1.1.17), encoded by UA1_RS16775.
Subsystem: tRNA Charging

- GTP + H2O => 7,8-dihydroneopterin 3-triphosphate(4-) + Formate + H+ in the cytosol. GTP Cyclohydrolase I (EC 3.5.4.16), encoded by 1158552.3.2619_1.peg.
Subsystem: Tetrahydrobiopterin metabolism

- CO2 + H2O <=> H+ + Bicarbonate in the cytosol. Carboxylic Acid Dissociation (EC 4.2.1.1), no gene assigned.
Subsystem: Miscellaneous

- H2O + selenomethionine <=> 2-Oxobutanoate + Methaneselenol + Ammonium in the cytosol. Cystathionine Gamma-Lyase (EC 4.4.1.1), encoded by 1158552.3.147.peg.
Subsystem: Selenoamino acid metabolism

- H2O + Isochorismate => 2,3-Dihydro-2,3-dihydroxybenzoate + Pyruvate in the cytosol. isochorismatase (EC 3.3.2.1), encoded by UA1_RS04710 or UA1_RS15355.
Subsystem: Biosynthesis of siderophore group nonribosomal peptides

- H+ + Oxaloacetate => CO2 + Pyruvate in the cytosol. Oxaloacetate Decarboxylase (EC 1.1.1.38, 1.1.1.40, 4.1.1.-, 4.1.1.3), encoded by UA1_RS16470 or UA1_RS16510 or UA1_RS16505 or UA1_RS16465.
- ATP + D-glycerate => 3-Phospho-D-glycerate + ADP + H+ in the cytosol. ATP:(R)-Glycerate 3-Phosphotransferase Ec:2.7.1.31, encoded by UA1_RS13285.
Subsystem: Unassigned

- H2O + Diphosphate => H+ + 2 phosphate in the cytosol. Inorganic Diphosphatase (EC 3.6.1.1), encoded by UA1_RS09735.
Subsystem: Oxidative phosphorylation

- ATP + Lipoate <=> lipoyl-AMP(1-) + Diphosphate in the cytosol. RE1944 (EC 2.3.1.65), encoded by UA1_RS05055 or UA1_RS13750.
Subsystem: Lipoate metabolism

- dTDP-4-dehydro-6-deoxy-L-mannose(2-) + H+ + NADPH <=> dTDP-L-rhamnose + NADP+ in the cytosol. dTDP-4-dehydrorhamnose reductase, reversible (EC 1.1.1.133), encoded by UA1_RS11820.
Subsystem: Lipopolysaccharide biosynthesis

- H2O + Peptide-L-methionine + Oxidized thioredoxin <=> Peptide-L-methionine (R)-S-oxide + Reduced thioredoxin in the cytosol. Peptide-methionine thioredoxin-disulfide S-oxidoreductase, encoded by UA1_RS15760.
Subsystem: Others

- H+ + NADPH + Oxidized thioredoxin <=> NADP+ + Reduced thioredoxin in the cytosol. Thioredoxin reductase (EC 1.8.1.9), encoded by UA1_RS08685 or UA1_RS14250.
Subsystem: Sulfur metabolism